One subsystem of Path2Models BMID000000142428, a genome-scale metabolic model of Acinetobacter baumannii (strain TCDC-AB0715): 12 reactions and 4 genes.
The model assigns no subsystems; reactions are grouped by the KEGG pathway of their KEGG reaction, so a group may be only a fragment of its pathway. Arrows are two-way because the pipeline did not curate directions.

- H2O + trans-dienelactone <=> H(+) + maleylacetate in the intracellular. 4-carboxymethylenebut-2-en-4-olide lactonohydrolase (EC 3.1.1.45), encoded by ABTW07_1990.
- H2O + 4-carboxylatomethylenebut-2-en-4-olide <=> H(+) + maleylacetate in the intracellular. 4-Carboxymethylenebut-2-en-4-olide lactonohydrolase (EC 3.1.1.45), encoded by ABTW07_1990.
- 2 H(+) + 2-chloro-cis,cis-muconate(2-) <=> 3-chlorocatechol + dioxygen in the intracellular. catechol:oxygen 1,2-oxidoreductase (EC 1.13.11.1), encoded by ABTW07_2169.
- H(+) + 2,3,5-trichloro-cis,cis-muconate(2-) <=> dioxygen + 3,4,6-trichlorocatechol in the intracellular. catechol:oxygen 1,2-oxidoreductase (EC 1.13.11.1), encoded by ABTW07_2169.
- H(+) + NADH(2-) + benzene + dioxygen <=> cis-1,2-dihydrobenzene-1,2-diol + NAD(+) in the intracellular. benzene,NADH:oxygene 1,2-oxidoreductase (EC 1.14.12.3), encoded by ABTW07_1036.
- 2 H(+) + 3-chloro-cis,cis-muconate(2-) <=> 4-chlorocatechol + dioxygen in the intracellular. R04258 (EC 1.13.11.1), encoded by ABTW07_2169.
- H(+) + tetrachloro-cis,cis-muconate(2-) <=> dioxygen + tetrachlorocatechol in the intracellular. tetrachlorocatechol:oxygen 1,2-oxidoreductase (EC 1.13.11.1), encoded by ABTW07_2169.
- H2O + 2,5-dichloro-trans-dienelactone <=> H(+) + 2,5-dichloro-4-oxohex-2-enedioate(2-) in the intracellular. 4-carboxymethylenebut-2-en-4-olide lactonohydrolase (EC 3.1.1.45), encoded by ABTW07_1990.
- H2O + cis-2-chloro-4-carboxylatomethylenebut-2-en-1,4-olide <=> H(+) + 2-chloromaleylacetate in the intracellular. R05511 (EC 3.1.1.45), encoded by ABTW07_1990.
- H(+) + 3-chloro-cis,cis-muconate(2-) <=> CO(2) + Cl(-) + protoanemonin in the intracellular. R05390 (EC 5.5.1.1), encoded by ABTW07_2167.
- H2O + protoanemonin <=> H(+) + cis-Acetylacrylate in the intracellular. Protoanemonin lactonohydrolase (EC 3.1.1.45), encoded by ABTW07_1990.
- H2O + 2,3,5-Trichlorodienelactone <=> H(+) + 2,3,5-trichloromaleylacetic acid in the intracellular. 2,3,5-trichlorodienelactone lactonohydrolase (EC 3.1.1.45), encoded by ABTW07_1990.

Subsystem: Chlorocyclohexane and chlorobenzene degradation